One subsystem of Gut microbiome atlas model msp_0093, a genome-scale metabolic model of [Clostridium] sp. CAG:62 (metagenomic species pangenome msp_0093): 9 reactions.
The model file names no subsystems; reactions are grouped by the subsystem or pathway that their identifiers have in BiGG, VMH, KEGG or MetaCyc, so a group may be only a fragment of its pathway.

reaction | equation | compartment | EC | gene rule | PMID
1-(5-Phospho-D-ribosyl)-ATP:pyrophosphate phosphoribosyl-transferase | ATP + PRPP → PPi + Phosphoribosyl-ATP | cytosol | 2.4.2.17 | - | -
Phosphoribosyl-ATP pyrophosphohydrolase | H2O + Phosphoribosyl-ATP → PPi + Phosphoribosyl-AMP | cytosol | 3.6.1.31 | - | -
1-(5-phospho-D-ribosyl)-AMP 1,6-hydrolase | H2O + Phosphoribosyl-AMP ⇌ phosphoribosylformiminoaicar-phosphate | cytosol | 3.5.4.19 | - | -
N-(5'-Phospho-D-ribosylformimino)-5-amino-1- | phosphoribosylformiminoaicar-phosphate ⇌ phosphoribulosylformimino-AICAR-phosphate | cytosol | 5.3.1.16 | - | -
Imidazole-glycerol-3-phosphate synthase | L-Glutamine + phosphoribulosylformimino-AICAR-phosphate → L-Glutamate + H+ + D-erythro-imidazol-glycerol-phosphate + AICAR | cytosol | 2.4.2.-, 4.1.3.-, 4.3.2.10 | - | -
5-Amino-2-oxopentanoate:2-oxoglutarate aminotransferase | 2-Oxoglutarate + L-histidinol-phosphate ⇌ L-Glutamate + imidazole acetol-phosphate | cytosol | 2.6.1.9 | - | -
D-erythro-1-(Imidazol-4-yl)glycerol 3-phosphate hydro-lyase | D-erythro-imidazol-glycerol-phosphate → H2O + imidazole acetol-phosphate | cytosol | 4.2.1.19 | - | -
L-Histidinol-phosphate phosphohydrolase | H2O + L-histidinol-phosphate → Phosphate + H+ + L-Histidinol | cytosol | 3.1.3.15 | - | -
Imidazole acetaldehyde:NAD+ oxidoreductase | H2O + NAD + Imidazole acetaldehyde → NADH + 2 H+ + 4-Imidazoleacetate | cytosol | 1.2.1.3 | - | -

Subsystem: Histidine metabolism